Glycine, serine, alanine, and threonine metabolism in Blautia nov ERR2230099
Subsystem of AGORA2 Blautia nov ERR2230099, a genome-scale metabolic model of Blautia nov ERR2230099, version 2.01. It holds 13 reactions and 15 genes.

- L-aspartate + ATP => 4-Phospho-L-aspartate + ADP in the cytosol. aspartate kinase, irreversible, encoded by ERR2230099.contigs.RAST.CDS.575 or ERR2230099.contigs.RAST.CDS.3012.
- L-Aspartate 4-semialdehyde + Nicotinamide adenine dinucleotide phosphate + hydrogenphosphate <=> 4-Phospho-L-aspartate + proton + Nicotinamide adenine dinucleotide phosphate - reduced in the cytosol. aspartate-semialdehyde dehydrogenase (EC 1.2.1.11), encoded by ERR2230099.contigs.RAST.CDS.3700.
- L-homoserine + Nicotinamide adenine dinucleotide <=> L-Aspartate 4-semialdehyde + proton + Nicotinamide adenine dinucleotide - reduced in the cytosol. homoserine dehydrogenase (NADH) (EC 1.1.1.3), encoded by ERR2230099.contigs.RAST.CDS.3011 or ERR2230099.contigs.RAST.CDS.284.
- L-homoserine + Nicotinamide adenine dinucleotide phosphate <=> L-Aspartate 4-semialdehyde + proton + Nicotinamide adenine dinucleotide phosphate - reduced in the cytosol. homoserine dehydrogenase (NADPH) (EC 1.1.1.3), encoded by ERR2230099.contigs.RAST.CDS.3011 or ERR2230099.contigs.RAST.CDS.284.
- ATP + L-homoserine => ADP + proton + O-phosphonato-L-homoserine(2-) in the cytosol. homoserine kinase (EC 2.7.1.39), encoded by ERR2230099.contigs.RAST.CDS.1099.
- Water + O-phosphonato-L-homoserine(2-) => hydrogenphosphate + L-threonine in the cytosol. Threonine Synthase (EC 4.2.3.1), encoded by ERR2230099.contigs.RAST.CDS.2346.
- L-threonine => Acetaldehyde + Glycine in the cytosol. Threonine aldolase, encoded by ERR2230099.contigs.RAST.CDS.2859.
- Nicotinamide adenine dinucleotide + L-threonine => L-2-amino-3-oxobutanoic acid + proton + Nicotinamide adenine dinucleotide - reduced in the cytosol. L-threonine dehydrogenase (EC 1.1.1.103), encoded by ERR2230099.contigs.RAST.CDS.1505.
- L-threonine => 2-Oxobutanoate + Ammonium in the cytosol. L-Threonine Deaminase (EC 4.3.1.19), encoded by ERR2230099.contigs.RAST.CDS.1623.
- 3-Phospho-D-glycerate + Nicotinamide adenine dinucleotide <=> 3-phosphonatooxypyruvate(3-) + proton + Nicotinamide adenine dinucleotide - reduced in the cytosol. 3-Phospho-D-glycerateNAD+ 2-oxidoreductase (EC 1.1.1.95), encoded by ERR2230099.contigs.RAST.CDS.3739.
- 3-phosphonatooxypyruvate(3-) + L-glutamate => 2-Oxoglutarate + O-Phospho-L-serine in the cytosol. Phosphoserine Transaminase (EC 2.6.1.52), encoded by ERR2230099.contigs.RAST.CDS.3740.
- Water + O2 + Sarcosine => formaldehyde + Glycine + Hydrogen peroxide in the cytosol. sarcosine oxidase (EC 1.5.3.1), encoded by unknown gene and (ERR2230099.contigs.RAST.CDS.2758 or ERR2230099.contigs.RAST.CDS.2759).
- Pyruvate + L-serine <=> L-alanine + 3-hydroxypyruvate in the cytosol. serine-pyruvate aminotransferase (EC 2.6.1.51), encoded by unknown gene and ERR2230099.contigs.RAST.CDS.266.

Genes: ERR2230099.contigs.RAST.CDS.3700, ERR2230099.contigs.RAST.CDS.575, ERR2230099.contigs.RAST.CDS.3012, ERR2230099.contigs.RAST.CDS.3011, ERR2230099.contigs.RAST.CDS.284, ERR2230099.contigs.RAST.CDS.1099, ERR2230099.contigs.RAST.CDS.3739, ERR2230099.contigs.RAST.CDS.3740, ERR2230099.contigs.RAST.CDS.2758, ERR2230099.contigs.RAST.CDS.2759, ERR2230099.contigs.RAST.CDS.266, ERR2230099.contigs.RAST.CDS.2859, ERR2230099.contigs.RAST.CDS.1505, ERR2230099.contigs.RAST.CDS.1623, ERR2230099.contigs.RAST.CDS.2346